Glyoxylate and dicarboxylate metabolism in Ruminococcaceae nov ERR1022451
Subsystem of AGORA2 Ruminococcaceae nov ERR1022451, a genome-scale metabolic model of Ruminococcaceae nov ERR1022451, version 2.01. It holds 3 reactions and 4 genes.

reaction | equation | compartment | EC | gene rule | PMID
Glyoxylate Oxidase | glyoxylate + H2O + NAD+ → 2 H+ + NADH + oxalate(2-) | cytosol | - | ERR1022451.contigs.RAST.CDS.3085 | -
Phosphoglycolate Phosphatase | 2-phosphonatoglycolate(3-) + H2O → glycolate + phosphate | cytosol | 3.1.3.18 | ERR1022451.contigs.RAST.CDS.814 | -
L(+)-tartrate dehydratase | L-tartrate → H2O + Oxaloacetate | cytosol | 4.2.1.32 | ERR1022451.contigs.RAST.CDS.1103 or ERR1022451.contigs.RAST.CDS.1101 | -